AGORA 1.03 Eubacterium siraeum 70/3: Fructose and mannose metabolism
Organism: Eubacterium siraeum 70/3
6 reactions and 5 genes.

1. D-Fructose 1-Phosphate D-Glyceraldehyde-3-Phosphate-Lyase (FBA2), EC 4.1.2.13
   D-Fructose 1-phosphate <-> Dihydroxyacetone phosphate + D-Glyceraldehyde  (cytosol)
   Genes: 657319.3.peg.1488

2. L-fucose isomerase (FCI), EC 5.3.1.3
   L-fucose <-> L-fuculose  (cytosol)
   Genes: 657319.3.peg.1103

3. L-fuculokinase (FCLK), EC 2.7.1.51
   ATP + L-fuculose -> ADP + L-Fuculose 1-phosphate + H+  (cytosol)
   Genes: 657319.3.peg.1102

4. Hexokinase (D-Fructose:ATP) (HEX7), EC 2.7.1.1, 2.7.1.4
   ATP + D-Fructose -> ADP + D-Fructose 6-phosphate + H+  (cytosol)

5. Mannose-6-Phosphate Isomerase (MAN6PI), EC 5.3.1.8
   D-Mannose 6-phosphate <-> D-Fructose 6-phosphate  (cytosol)
   Genes: 657319.3.peg.1668

6. Phosphomannomutase (PMANM), EC 5.4.2.8
   D-Mannose 1-phosphate <-> D-Mannose 6-phosphate  (cytosol)
   Genes: 657319.3.peg.2582

Genes: 657319.3.peg.1488, 657319.3.peg.1103, 657319.3.peg.1102, 657319.3.peg.1668, 657319.3.peg.2582